# De Novo Triacylglycerol Biosynthesis TG(18:3(6Z,9Z,12Z)/22:1(13Z)/22:4(7Z,10Z,13Z,16Z)) (SMP0091060, PW092080)

Organism: Rattus norvegicus
Category: Metabolic
Propagated by homology from PW025445

## Summary
A triglyceride (TG, triacylglycerol, TAG, or triacylglyceride) is an ester derived from glycerol and three fatty acids. Triglycerides are the main constituents of body fat in humans and other animals, as well as vegetable fat. They are also present in the blood to enable the bidirectional transference of adipose fat and blood glucose from the liver, and are a major component of human skin oils (Wikipedia). De novo biosynthesis of triglycerides is also known as the phosphatidic acid pathway, and it is mainly associated with the liver and adipose tissue. All membrane-localized enzymes are coloured dark green in the image. First, dihydroxyacetone phosphate (or glycerone phosphate) from glycolysis is used by the cytosolic enzyme glycerol-3-phosphate dehydrogenase [NAD(+)] to synthesize sn-glycerol 3-phosphate. Second, the mitochondrial outer membrane enzyme glycerol-3-phosphate acyltransferase esterifies an acyl-group to the sn-1 position of sn-glycerol 3-phosphate to form 1-acyl-sn-glycerol 3-phosphate (lysophosphatidic acid or LPA). The next three steps are localized to the endoplasmic reticulum membrane. The enzyme 1-acyl-sn-glycerol-3-phosphate acyltransferase converts LPA into phosphatidic acid (1,2-diacyl-sn-glycerol 3-phosphate) by esterifying an acyl-group to the sn-2 position of the glycerol backbone. Next, magnesium-dependent phosphatidate phosphatase catalyzes the conversion of phosphatidic acid into diacylglycerol. Last, the enzyme diacylglycerol O-acyltransferase synthesizes triacylglycerol from diacylglycerol and a fatty acyl-CoA.

## Proteins
Glycerol-3-phosphate dehydrogenase [NAD(+)] (Gpd1l, D3ZAP9); Glycerol-3-phosphate acyltransferase 2, mitochondrial (Gpat2, D3ZI76); 1-acylglycerol-3-phosphate O-acyltransferase 1; Lipin 2; Diacylglycerol O-acyltransferase 1 (Dgat1, Q9ERM3)

## Metabolites
Adrenoyl-CoA; Coenzyme A; DG(18:3(6Z,9Z,12Z)/22:1(13Z)/0:0); Dihydroxyacetone phosphate; Erucoyl-CoA; Glycerol 3-phosphate; Hydrogen Ion; LPA(18:3(6Z,9Z,12Z)/0:0); NAD; NADH; PA(18:3(6Z,9Z,12Z)/22:1(13Z)); Phosphate; TG(18:3(6Z,9Z,12Z)/22:1(13Z)/22:4(7Z,10Z,13Z,16Z)); Water; gamma-Linolenoyl-CoA

## Reactions and transport
1. NADH + Dihydroxyacetone phosphate + Hydrogen Ion => NAD + Glycerol 3-phosphate; catalyst: Glycerol-3-phosphate dehydrogenase [NAD(+)], cytoplasmic (Gpd1l)
2. gamma-Linolenoyl-CoA + Glycerol 3-phosphate => Coenzyme A + LPA(18:3(6Z,9Z,12Z)/0:0); catalyst: Glycerol-3-phosphate acyltransferase 2, mitochondrial (Gpat2)
3. Transport: LPA(18:3(6Z,9Z,12Z)/0:0) [Mitochondrial Outer Membrane] => LPA(18:3(6Z,9Z,12Z)/0:0) [Endoplasmic Reticulum Membrane]
4. LPA(18:3(6Z,9Z,12Z)/0:0) + Erucoyl-CoA => Coenzyme A + PA(18:3(6Z,9Z,12Z)/22:1(13Z)); catalyst: 1-acylglycerol-3-phosphate O-acyltransferase 1
5. Water + PA(18:3(6Z,9Z,12Z)/22:1(13Z)) => DG(18:3(6Z,9Z,12Z)/22:1(13Z)/0:0) + Phosphate; catalyst: Lipin 2
6. DG(18:3(6Z,9Z,12Z)/22:1(13Z)/0:0) + Adrenoyl-CoA => Coenzyme A + TG(18:3(6Z,9Z,12Z)/22:1(13Z)/22:4(7Z,10Z,13Z,16Z)); catalyst: Diacylglycerol O-acyltransferase (Dgat1)

## Linked pathways
Glycolysis via Dihydroxyacetone phosphate